Pathway: Sphingolipid metabolism - Glaesserella parasuis ZJ0906
KEGG pathway hpaz00600
Organism: Glaesserella parasuis ZJ0906 (Prokaryotes > Bacteria > other Gammaproteobacteria > Glaesserella)
Derived from the reference map by orthology, which does not show that the pathway is active here.
Class: Metabolism > Lipid metabolism

Reactions:
Lactosylceramide => Glucosylceramide. Lactosylceramide + H2O <=> Glucosylceramide + D-Galactose (R03355, EC 3.2.1.23). Catalysed by beta-galactosidase: K756_07455.
GM4 => Galactosylceramide. Galactosylceramide + N-Acetylneuraminate <=> GM4 + H2O (R04018, EC 3.2.1.18). Catalysed by sialidase-1: K756_11020.
GM3 => Lactosylceramide. Lactosylceramide + N-Acetylneuraminate <=> GM3 + H2O (R03491, EC 3.2.1.18). Catalysed by sialidase-1: K756_11020.
